One subsystem of Skeletal Muscle ['T1(81405)'] (ACabbia/tissueModels-distance), a genome-scale metabolic model of an organism or community that the file does not name: 3 reactions and 9 genes.
The model file names no subsystems; reactions are grouped by the subsystem or pathway that their identifiers have in BiGG, VMH, KEGG or MetaCyc, so a group may be only a fragment of its pathway.

1. acyl-CoA dehydrogenase (butanoyl-CoA), mitochondrial, EC 1.3.3.6, 1.3.8.1, 1.3.8.7
   butyryl-CoA(4-) + FAD => crotonoyl-CoA(4-) + FADH2(2-)  (mitochondrion)
   Genes: HGNC:21497 or HGNC:21597 or HGNC:30211 or HGNC:87 or HGNC:89 or HGNC:90 or HGNC:91

2. 3-hydroxybutyryl-CoA dehydratase, mitochondrial, EC 4.2.1.55
   crotonoyl-CoA(4-) + H2O <=> (R)-3-hydroxybutanoyl-CoA(4-)  (mitochondrion)
   Genes: HGNC:23408

3. (R)-3-Hydroxybutanoate:NAD+ oxidoreductase, EC 1.1.1.30
   (R)-3-hydroxybutyrate + NAD(1-) <=> acetoacetate + H+ + NADH(2-)  (mitochondrion)
   Genes: HGNC:1027

Genes: HGNC:23408, HGNC:21497, HGNC:21597, HGNC:30211, HGNC:87, HGNC:89, HGNC:90, HGNC:91, HGNC:1027

Subsystem: Butanoate metabolism